Model Exported from COBRA Toolbox (emilpaulitz/PCM): glycerophospholipid metabolism
Organism: an organism or community that the file does not name
4 reactions.

1. phospholipase D (PLD_h1), EC 3.1.4.4
   H2O, water [cytosol] + [GP0101] PC(16:0/18:2(9Z,12Z)) [outerChloroplastEnvelopeMembrane] + 0.447002 prot_standard [chloroplast] → H+, proton [cytosol] + Choline [cytosol] + [GP1001] PA(16:0/18:2(9Z,12Z)), eukaryotic [outerChloroplastEnvelopeMembrane]
   KEGG R01310; MetaNetX MNXR192015

2. phospholipase D (PLD_h2), EC 3.1.4.4
   H2O, water [cytosol] + [GP0101] PC(18:2(9Z,12Z)/18:2(9Z,12Z)) [outerChloroplastEnvelopeMembrane] + 0.447002 prot_standard [chloroplast] → H+, proton [cytosol] + Choline [cytosol] + [GP1001] PA(18:2(9Z,12Z)/18:2(9Z,12Z)) [outerChloroplastEnvelopeMembrane]
   KEGG R01310; MetaNetX MNXR192015

3. sn-Glycerol-3-phosphate:NAD+ 2-oxidoreductase (R00842), EC 1.1.1.8
   Nicotinamide adenine dinucleotide - reduced + H+, proton + glycerone phosphate + 0.447002 prot_standard → sn-Glycerol 3-phosphate + Nicotinamide adenine dinucleotide  (chloroplast)
   Rhea 11092, 11093; KEGG R00842; MetaNetX MNXR99876

4. sn-glycerol-3-phosphate:NADP+ 2-oxidoreductase (R00844), EC 1.1.1.94
   Nicotinamide adenine dinucleotide phosphate + sn-Glycerol 3-phosphate + 0.447002 prot_standard → Nicotinamide adenine dinucleotide phosphate - reduced + H+, proton + glycerone phosphate  (chloroplast)
   Rhea 11096, 11097; KEGG R00844; MetaNetX MNXR99877
   Note: Evidence and GPR from Uniprot or BRENDA